Valine, leucine, and isoleucine metabolism in Staphylococcus aureus HI010B
Subsystem of AGORA2 Staphylococcus aureus HI010B, a genome-scale metabolic model of Staphylococcus aureus HI010B, version 2.01. It holds 33 reactions and 26 genes.

1. (S)-2-methylbutanoyl-CoA:enzyme N6-(dihydrolipoyl)lysine S-(2-methylbutanoyl)transferase, EC 2.3.1.168
   2-methylbutanoyl-CoA(4-) + dihydrolipoamide ⇌ S-(2-Methylbutanoyl)-dihydrolipoamide + CoA  (cytosol)
   Genes: SUY_RS11755
   MetaNetX MNXR80058

2. 3-methylbutanoyl-CoA:enzyme N6-(dihydrolipoyl)lysine, EC 2.3.1.168
   dihydrolipoamide + Isovaleryl-CoA ⇌ S-(2-Methylbutanoyl)-dihydrolipoamide + CoA  (cytosol)
   Genes: SUY_RS11755
   MetaNetX MNXR80105

3. LPAMMBT2, EC 1.2.4.4
   2-Methyl-1-hydroxybutyl-TPP + lipoamide ⇌ S-(2-Methylbutanoyl)-dihydrolipoamide + Thiamine diphosphate  (cytosol)
   Genes: SUY_RS11760 and SUY_RS11765
   MetaNetX MNXR80309

4. Branched-chain alpha-keto acid dehydrogenase, E1 component, beta subunit (EC 1.2.4.4)
   3-methyl-2-oxobutanoate + H+ + Thiamine diphosphate → 2-Methyl-1-hydroxypropyl-TPP + CO2  (cytosol)
   Genes: SUY_RS11760 and SUY_RS11765
   MetaNetX MNXR75110

5. LPAMMPT, EC 1.2.4.4
   2-Methyl-1-hydroxypropyl-TPP + lipoamide ⇌ S-(2-Methylpropanoyl)-dihydrolipoamide + Thiamine diphosphate  (cytosol)
   Genes: SUY_RS11760 and SUY_RS11765
   MetaNetX MNXR80306

6. 2-methylpropanoyl-coa[c]:enzyme N6-(dihydrolipoyl)lysine, EC 2.3.1.168
   dihydrolipoamide + isobutyryl-CoA(4-) ⇌ S-(2-Methylpropanoyl)-dihydrolipoamide + CoA  (cytosol)
   Genes: SUY_RS11755
   MetaNetX MNXR79575

7. 3 methyl 2 oxopentanoate decarboxylase, EC 1.2.4.4
   3-methyl-2-oxopentanoate + H+ + Thiamine diphosphate → 2-Methyl-1-hydroxybutyl-TPP + CO2  (cytosol)
   Genes: SUY_RS11760 and SUY_RS11765
   MetaNetX MNXR80308

8. 4-methyl-2-oxopentanoate decarboxylase, EC 1.2.4.4
   4-methyl-2-oxopentanoate + H+ + Thiamine diphosphate → 3-Methyl-1-hydroxybutyl-TPP + CO2  (cytosol)
   Genes: SUY_RS11765 and SUY_RS11760
   MetaNetX MNXR75112

9. LPAMMBT, EC 1.2.4.4
   3-Methyl-1-hydroxybutyl-TPP + lipoamide ⇌ S-(3-Methylbutanoyl)-dihydrolipoamide + Thiamine diphosphate  (cytosol)
   Genes: SUY_RS11765 and SUY_RS11760
   MetaNetX MNXR80307

10. (S)-2-Aceto-2-hydroxybutanoate pyruvate-lyase (carboxylating), EC 2.2.1.6
   2-Oxobutanoate + Hydroxy ethyl Thiamin diphosphate ⇌ (S)-2-Aceto-2-hydroxybutanoate + Thiamine diphosphate  (cytosol)
   Genes: 1156997.3.2055_6.peg or 1156997.3.2056_7.peg
   MetaNetX MNXR79679

11. (S)-2-Aceto-2-hydroxybutanoate isomerase, EC 1.1.1.86, 5.4.99.3
   (S)-2-Aceto-2-hydroxybutanoate ⇌ (R)-3-Hydroxy-3-methyl-2-oxopentanoate  (cytosol)
   Genes: SUY_RS14455
   MetaNetX MNXR76597

12. (R)-2,3-Dihydroxy-3-methylpentanoate:NADP+ oxidoreductase, EC 1.1.1.86
   (R)-2,3-Dihydroxy-3-methylpentanoate + NADP+ ⇌ (R)-3-Hydroxy-3-methyl-2-oxopentanoate + H+ + NADPH  (cytosol)
   Genes: SUY_RS14455
   MetaNetX MNXR83171

13. ketol-acid reductoisomerase (2-Acetolactate), EC 1.1.1.86
   (S)-2-Aceto-2-hydroxybutanoate + H+ + NADPH ⇌ (R)-2,3-Dihydroxy-3-methylpentanoate + NADP+  (cytosol)
   Genes: 1156997.3.2057.peg

14. Dihydroxy-acid dehydratase (2,3-dihydroxy-3-methylpentanoate), EC 4.2.1.9
   (R)-2,3-Dihydroxy-3-methylpentanoate → 3-methyl-2-oxopentanoate + H2O  (cytosol)
   Genes: 1156997.3.2054.peg
   MetaNetX MNXR79704

15. Isoleucine Transaminase, EC 2.6.1.42
   2-Oxoglutarate + L-isoleucine ⇌ 3-methyl-2-oxopentanoate + L-glutamate  (cytosol)
   Genes: 1156997.3.557_18.peg
   Rhea 24804; KEGG R02199; MetaNetX MNXR96228

16. Leucine Transaminase, EC 2.6.1.42, 2.6.1.6, 2.6.1.67
   2-Oxoglutarate + L-leucine ⇌ 4-methyl-2-oxopentanoate + L-glutamate  (cytosol)
   Genes: 1156997.3.557_18.peg
   Rhea 18324; KEGG R01090; MetaNetX MNXR96229

17. Valine Transaminase, EC 2.6.1.42, 2.6.1.6
   2-Oxoglutarate + L-valine ⇌ 3-methyl-2-oxobutanoate + L-glutamate  (cytosol)
   Genes: 1156997.3.557_18.peg
   KEGG R01214; MetaNetX MNXR96230

18. 3-methyl-2-oxobutanoate synthase, EC 2.3.3.13, 4.1.3.12
   3-Carboxy-3-hydroxy-4-methylpentanoate + CoA + H+ ⇌ 3-methyl-2-oxobutanoate + Acetyl-CoA + H2O  (cytosol)
   Genes: 1156997.3.2058.peg
   MetaNetX MNXR3135

19. pyruvatethiamin diphosphate acetaldehydetransferase, EC 2.2.1.6
   H+ + Pyruvate + Thiamine diphosphate → CO2 + Hydroxy ethyl Thiamin diphosphate  (cytosol)
   Genes: SUY_RS05195 or (SUY_RS14445 and SUY_RS14450) or SUY_RS15220 or (SUY_RS09335 and SUY_RS09340)
   MetaNetX MNXR73600

20. 2-Acetolactate pyruvate-lyase (carboxylating), EC 2.2.1.6
   (S)-2-Acetolactate + Thiamine diphosphate ⇌ Hydroxy ethyl Thiamin diphosphate + Pyruvate  (cytosol)
   Genes: 1156997.3.2055_6.peg or 1156997.3.2056_7.peg
   MetaNetX MNXR70454

21. Lipoamide synthase, EC 1.2.4.1
   S-Acetyldihydrolipoamide + Thiamine diphosphate → Hydroxy ethyl Thiamin diphosphate + lipoamide  (cytosol)
   Genes: SUY_RS09340 and SUY_RS09335
   MetaNetX MNXR79609

22. (S)-2-methylbutanoyl-CoA:oxygen 2,3-oxidoreductase, EC 1.3.8.1
   2 2-methylbutanoyl-CoA(4-) + O2 → 2 2-methylcrotonoyl-CoA(4-) + 2 H2O  (cytosol)
   Genes: SUY_RS15585 or SUY_RS05130
   MetaNetX MNXR79601

23. dihydroxy-acid dehydratase (2,3-dihydroxy-3-methylbutanoate), EC 4.2.1.9
   (R)-2,3-Dihydroxy-3-methylbutanoate → 3-methyl-2-oxobutanoate + H2O  (cytosol)
   Genes: 1156997.3.2054.peg
   MetaNetX MNXR68691

24. 3 hydroxyisobutyrate dehydrogenase, EC 1.1.1.31
   3-hydroxy-2-methylpropanoate + NAD+ → 2-methyl-3-oxopropanoate + H+ + NADH  (cytosol)
   Genes: SUY_RS15890 or SUY_RS05380
   MetaNetX MNXR2960

25. (2R,3S)-3-methylmalate:NAD+ oxidoreductase
   D-erythro-3-Methylmalate + NAD+ → 2-Oxobutanoate + CO2 + NADH  (cytosol)
   Genes: 1156997.3.2059.peg

26. 3-isopropylmalate dehydrogenase (EC 1.1.1.85)
   3-Carboxy-2-hydroxy-4-methylpentanoate + NAD+ ⇌ 3-Carboxy-4-methyl-2-oxopentanoate + H+ + NADH  (cytosol)
   Genes: 1156997.3.2059.peg
   MetaNetX MNXR3132

27. 2-Oxo-4-methyl-3-carboxypentanoate decarboxylation, EC 1.1.1.85
   3-Carboxy-4-methyl-2-oxopentanoate + H+ → 4-methyl-2-oxopentanoate + CO2  (cytosol)
   MetaNetX MNXR3962

28. 3-isopropylmalate dehydratase, EC 4.2.1.33
   3-Carboxy-2-hydroxy-4-methylpentanoate ⇌ 2-Isopropylmaleate + H2O  (cytosol)
   Genes: 1156997.3.2060_15.peg or 1156997.3.2061_16.peg
   MetaNetX MNXR3134

29. 2-isopropylmalate hydratase, EC 4.2.1.33
   2-Isopropylmaleate + H2O ⇌ 3-Carboxy-3-hydroxy-4-methylpentanoate  (cytosol)
   Genes: 1156997.3.2060_15.peg or 1156997.3.2061_16.peg
   MetaNetX MNXR3133

30. ketol-acid reductoisomerase (2,3-dihydroxy-3-methylbutanoate), EC 1.1.1.86
   (R)-2,3-Dihydroxy-3-methylbutanoate + NADP+ ⇌ (S)-2-Acetolactate + H+ + NADPH  (cytosol)
   Genes: 1156997.3.2057.peg
   MetaNetX MNXR69294

31. (S)-2-Acetolactate isomerase, EC 5.4.99.3, 1.1.1.86
   (S)-2-Acetolactate ⇌ 2-Oxo-3-hydroxyisovalerate  (cytosol)
   Genes: 1156997.3.2057.peg
   MetaNetX MNXR74397

32. ketol-acid reductoisomerase (2,3-dihydroxy-3-methylbutanoate), EC 1.1.1.86
   (R)-2,3-Dihydroxy-3-methylbutanoate + NADP+ ⇌ 2-Oxo-3-hydroxyisovalerate + H+ + NADPH  (cytosol)
   Genes: 1156997.3.2057.peg
   MetaNetX MNXR74267

33. 2-Methylacetyl-CoA thiolase, EC 2.3.1.16
   2-methylacetoacetyl-CoA(4-) + CoA → Acetyl-CoA + Propanoyl-CoA  (cytosol)
   Genes: SUY_RS05375 or SUY_RS07055 or SUY_RS06010
   MetaNetX MNXR342